Methionine Metabolism in an organism or community that the file does not name
Subsystem of SRR9205802.asm1 (Gibbons-Lab/2021_microbiome_course_data), a genome-scale metabolic model of an organism or community that the file does not name. It holds 23 reactions and 12 genes.
The model file names no subsystems; reactions are grouped by the subsystem or pathway that their identifiers have in BiGG, VMH, KEGG or MetaCyc, so a group may be only a fragment of its pathway.

reaction | equation | compartment | EC | gene rule | PMID
Homoserine O trans acetylase | Acetyl-CoA + L-Homoserine => O Acetyl L homoserine + CoA | cytosol | 2.3.1.31 | k141_35_100 or k141_35_99 | -
O acetylhomoserine  thiol  lyase | O Acetyl L homoserine + Methanethiol => Acetate + H+ + L-Methionine | cytosol | 2.5.1.49 | k141_35_100 or (k141_35_100 and k141_3_123) | -
HCYSS2 | Acetate + H+ + L-Homocysteine + Sulfite + Oxidized thioredoxin => O Acetyl L homoserine + Reduced thioredoxin + Thiosulfate | cytosol | - | k141_35_100 | -
O acetylhomoserine  thiol  lyase | O Acetyl L homoserine + Hydrogen sulfide => Acetate + H+ + L-Homocysteine | cytosol | 2.5.1.49 | k141_35_100 | -
Metb1 (rev) | O Acetyl L homoserine + L-Cysteine <=> Acetate + L-Cystathionine + H+ | cytosol | 2.5.1.48 | k141_35_100 | -
Cystathionine g lyase | L-Cystathionine + H2O => 2-Oxobutanoate + L-Cysteine + Ammonium | cytosol | 4.4.1.1 | k141_35_100 | -
O-succinylhomoserine lyase (L-cysteine) | L-Cysteine + O-Succinyl-L-homoserine => L-Cystathionine + H+ + Succinate | cytosol | 2.5.1.48 | k141_35_100 | -
Cystathionine b-lyase | L-Cystathionine + H2O => L-Homocysteine + Ammonium + Pyruvate | cytosol | 4.4.1.8 | k141_35_100 or k141_57_24 | -
Adenosylhomocysteinase | S-Adenosyl-L-homocysteine + H2O <=> Adenosine + L-Homocysteine | cytosol | 3.3.1.1 | k141_68_9 | -
Cystathionine beta synthase | L-Homocysteine + L-Serine => L-Cystathionine + H2O | cytosol | 4.2.1.22 | k141_3_123 | -
Homocysteine S-methyltransferase | S-Adenosyl-L-methionine + L-Homocysteine => S-Adenosyl-L-homocysteine + H+ + L-Methionine | cytosol | 2.1.1.10 | k141_52_83 or k141_62_49 | -
Cytosine 5 methyltransferase | S-Adenosyl-L-methionine + Cytosine <=> 5-Methylcytosine + S-Adenosyl-L-homocysteine + H+ | cytosol | 2.1.1.37 | k141_35_130 | -
Methionine adenosyltransferase | ATP + H2O + L-Methionine => S-Adenosyl-L-methionine + Phosphate + Diphosphate | cytosol | 2.5.1.6 | k141_66_42 | -
Methionine g lyase | H2O + L-Methionine => 2-Oxobutanoate + Methanethiol + Ammonium | cytosol | 4.4.1.11 | k141_35_100 | -
Methionine oxidation (spontaneous) | Hydrogen peroxide + L-Methionine => H2O + L-Methionine Sulfoxide | cytosol | - | none (spontaneous) | -
L-methionine-S-oxide reductase | L-Methionine Sulfoxide + Reduced thioredoxin => H2O + L-Methionine + Oxidized thioredoxin | cytosol | 1.8.4.13, 1.8.4.14 | k141_35_190 or k141_57_17 or (k141_35_190 and k141_57_17) | -
Methionine oxidation 2 (spontaneous) | Hydrogen peroxide + L-Methionine => H2O + L-methionine-R-sulfoxide | cytosol | - | none (spontaneous) | -
L-methionine-R-sulfoxide reductase | L-methionine-R-sulfoxide + Reduced thioredoxin => H2O + L-Methionine + Oxidized thioredoxin | cytosol | 1.8.4.14 | k141_35_190 or k141_57_17 or (k141_35_190 and k141_57_17) | -
MS_1 | L-Homocysteine + 5 Methyltetrahydropteroyltri L glutamate C25H36N8O12 <=> Tetrahydropteroyltri L glutamate C24H34N8O12 + L-Methionine | cytosol | - | k141_57_58 | -
Methionine synthase | 5-Methyltetrahydrofolate + L-Homocysteine => H+ + L-Methionine + 5,6,7,8-Tetrahydrofolate | cytosol | 2.1.1.13 | k141_62_49 | -
O succinylhomoserine lyase  H2S | Hydrogen sulfide + O-Succinyl-L-homoserine <=> L-Homocysteine + Succinate + H+ | cytosol | 2.5.1.-, 2.5.1.48 | k141_35_100 | -
O-succinylhomoserine lyase (H2S) | Hydrogen sulfide + O-Succinyl-L-homoserine <=> H+ + L-Homocysteine + Succinate | cytosol | 2.5.1.-, 2.5.1.48 | k141_35_100 | -
O succinylhomoserine lyase  elimination   reversible | H2O + O-Succinyl-L-homoserine => 2-Oxobutanoate + H+ + Ammonium + Succinate | cytosol | 2.5.1.48, 4.2.99.9 | k141_35_100 | -

Genes: k141_68_9, k141_35_100, k141_3_123, k141_57_24, k141_35_130, k141_52_83, k141_62_49, k141_35_99, k141_66_42, k141_35_190, k141_57_17, k141_57_58